# Phospholipid Biosynthesis CL(16:1(9Z)/18:1(9Z)/16:1(9Z)/17:0cycw7) (SMP0121900, PW123208)

Organism: Pseudomonas aeruginosa
Category: Metabolite Pathway / Metabolic
Propagated by homology from SMP0001590

## Summary
Phospholipids are membrane components in P. aeruginosa. All phospholipids contain sn-glycerol-3-phosphate esterified with fatty acids at the sn-1 and sn-2 positions. The reaction starts from a glycerone phosphate (dihydroxyacetone phosphate) produced in glycolysis. The glycerone phosphate is transformed into an sn-glycerol 3-phosphate (glycerol 3 phosphate) by NADPH-driven glycerol-3-phosphate dehydrogenase. sn-Glycerol 3-phosphate is transformed to a 1-acyl-sn-glycerol 3-phosphate (lysophosphatidic acid). This can be achieved by an sn-glycerol-3-phosphate acyltransferase that interacts either with a long-chain acyl-CoA or with an acyl-[acp]. The 1-acyl-sn-glycerol 3-phosphate is transformed into a 1,2-diacyl-sn-glycerol 3-phosphate (phosphatidic acid) through a 1-acylglycerol-3-phosphate O-acyltransferase. This compound is then converted into a CPD-diacylglycerol through a CTP phosphatidate cytididyltransferase. CPD-diacylglycerol can be transformed either into an L-1-phosphatidylserine or an L-1-phosphatidylglycerol-phosphate through a phosphatidylserine synthase or a phosphatidylglycerophosphate synthase, respectively. The L-1-phosphatidylserine transforms into L-1-phosphatidylethanolamine through a phosphatidylserine decarboxylase. On the other hand, L-1-phosphatidylglycerol-phosphate gets transformed into an L-1-phosphatidyl-glycerol through a phosphatidylglycerophosphatase. These 2 products combine to produce a cardiolipin and an ethanolamine. The L-1 phosphatidyl-glycerol can also interact with cardiolipin synthase resulting in a glycerol and a cardiolipin.

## Proteins
Cardiolipin synthase A (clsA, B7V5T6); acyl-[acp]; Phosphatidylserine decarboxylase proenzyme (psd, A6VD70); Glycerol-3-phosphate acyltransferase (plsB, B7V2U0)

## Metabolites
CDP-DG(16:1(9Z)/17:0cycw7); CDP-DG(16:1(9Z)/18:1(9Z)); CL(16:1(9Z)/18:1(9Z)/16:1(9Z)/17:0cycw7); Carbon dioxide; Coenzyme A; Cytidine monophosphate; Cytidine triphosphate; Dihydroxyacetone phosphate; Ethanolamine; Glycerol; Glycerol 3-phosphate; Hydrogen Ion; L-Serine; LPA(16:1(9Z)/0:0); NADP; NADPH; Oleoyl-CoA; PA(16:1(9Z)/18:1(9Z)); PE(16:1(9Z)/18:1(9Z)); PG(16:1(9Z)/17:0cycw7); PG(16:1(9Z)/18:1(9Z)); PGP(16:1(9Z)/17:0cycw7); PS(16:1(9Z)/18:1(9Z)); Palmitoleyl-CoA; Phosphate; Pyrophosphate; Water; a holo-[acyl-carrier protein]

## Reactions and transport
1. Dihydroxyacetone phosphate + Hydrogen Ion + NADPH => NADP + Glycerol 3-phosphate; enzyme: glycerol-3-phosphate dehydrogenase (aerobic); EC 1.1.1.94
2. Palmitoleyl-CoA + Glycerol 3-phosphate => Coenzyme A + LPA(16:1(9Z)/0:0); enzyme: Glycerol-3-phosphate acyltransferase (plsB)
3. LPA(16:1(9Z)/0:0) + Oleoyl-CoA => Coenzyme A + PA(16:1(9Z)/18:1(9Z))
4. PA(16:1(9Z)/18:1(9Z)) + Cytidine triphosphate + Hydrogen Ion => Pyrophosphate + CDP-DG(16:1(9Z)/18:1(9Z))
5. L-Serine + CDP-DG(16:1(9Z)/18:1(9Z)) => Cytidine monophosphate + PS(16:1(9Z)/18:1(9Z)) + Hydrogen Ion
6. PS(16:1(9Z)/18:1(9Z)) + Hydrogen Ion => Carbon dioxide + PE(16:1(9Z)/18:1(9Z)); enzyme: Phosphatidylserine decarboxylase proenzyme (psd)
7. LPA(16:1(9Z)/0:0) + acyl-[acp] => PA(16:1(9Z)/18:1(9Z)) + a holo-[acyl-carrier protein]; EC 2.3.1.51
8. acyl-[acp] + Glycerol 3-phosphate => a holo-[acyl-carrier protein] + LPA(16:1(9Z)/0:0); enzyme: Glycerol-3-phosphate acyltransferase (plsB); EC 2.3.1.15
9. CDP-DG(16:1(9Z)/17:0cycw7) + Glycerol 3-phosphate => Cytidine monophosphate + PGP(16:1(9Z)/17:0cycw7) + Hydrogen Ion; EC 2.7.8.5
10. Water + PGP(16:1(9Z)/17:0cycw7) => PG(16:1(9Z)/17:0cycw7) + Phosphate; enzyme: phosphatidylglycerophosphatase
11. PG(16:1(9Z)/17:0cycw7) + PG(16:1(9Z)/18:1(9Z)) => Glycerol + CL(16:1(9Z)/18:1(9Z)/16:1(9Z)/17:0cycw7); enzyme: cardiolipin synthase (clsA); EC 2.7.8.-
12. PG(16:1(9Z)/17:0cycw7) + PE(16:1(9Z)/18:1(9Z)) => Ethanolamine + CL(16:1(9Z)/18:1(9Z)/16:1(9Z)/17:0cycw7)

## Linked pathways
Glycolysis and Pyruvate Dehydrogenase (SMP0000807) via Dihydroxyacetone phosphate

## References
PMID 17038190, PMID 28767643, PMID 8654980, PMID 10984043, PMID 19047519